iFF708 (TelmaAfonso/DeYeast): Glycine, serine, and threonine metabolism
Organism: Saccharomyces cerevisiae S288C
23 reactions and 19 genes.

reaction | equation | compartment | EC | gene rule | PMID
HOM3: Aspartokinase | ATP_C10H16N5O13P3 + L-aspartate_C4H7NO4 => 4-phospho-L-aspartate_C4H8NO7P + ADP_C10H15N5O10P2 | cytosol | 2.7.2.4 | HOM3 | -
HOM2: Aspartate-semialdehyde dehydrogenase | 4-phospho-L-aspartate_C4H8NO7P + NADPH_C21H30N7O17P3 => L-aspartate 4-semialdehyde_C4H7NO3 + phosphate_H3O4P + NADP(+)_C21H28N7O17P3 | cytosol | 1.2.1.11 | HOM2 | -
HOM6_1: Homoserine dehydrogenase | L-aspartate 4-semialdehyde_C4H7NO3 + NADH_C21H29N7O14P2 => NAD(+)_C21H27N7O14P2 + L-homoserine_C4H9NO3 | cytosol | 1.1.1.3 | HOM6 | -
THR1: Homoserine kinase | ATP_C10H16N5O13P3 + L-homoserine_C4H9NO3 => ADP_C10H15N5O10P2 + O-phospho-L-homoserine_C4H10NO6P | cytosol | 2.7.1.39 | THR1 | -
THR4_1: Threonine synthase | O-phospho-L-homoserine_C4H10NO6P => phosphate_H3O4P + L-threonine_C4H9NO3 | cytosol | 4.2.3.1 | THR4 | -
U46_: Threonine dehydrogenase | L-threonine_C4H9NO3 + NAD(+)_C21H27N7O14P2 => NADH_C21H29N7O14P2 + acetate_C2H4O2 + glycine_C2H5NO2 | cytosol | 1.1.1.103 | - | -
GCV1_2: Aminomethyltransferase, mitochondrial | NAD(+)_C21H27N7O14P2 + tetrahydrofolate_C19H23N7O6 + glycine_C2H5NO2 => NH3_H3N + NADH_C21H29N7O14P2 + 5,10-methylenetetrahydrofolate_C20H23N7O6 + CO2_CO2 | cytosol | 2.1.2.10 | GCV1 | -
SHM2: Serine hydroxymethyltransferase, cytosolic | tetrahydrofolate_C19H23N7O6 + L-serine_C3H7NO3 <=> 5,10-methylenetetrahydrofolate_C20H23N7O6 + glycine_C2H5NO2 | cytosol | 2.1.2.1 | SHM2 | -
AGX1: Alanine--glyoxylate aminotransferase 1 | L-alanine_C3H7NO2 + glyoxylate_C2H2O3 <=> glycine_C2H5NO2 + pyruvate_C3H4O3 | cytosol | 2.6.1.44 | AGX1 | -
CHA1_1: L-threonine dehydratase | L-threonine_C4H9NO3 => NH3_H3N + 2-oxobutanoate_C4H6O3 | cytosol | 4.3.1.19 | CHA1 | -
GLY1: Low specificity L-threonine aldolase | L-threonine_C4H9NO3 => acetaldehyde_C2H4O + glycine_C2H5NO2 | cytosol | 4.1.2.5 | GLY1 | -
SER33: D-3-phosphoglycerate dehydrogenase 2 | NAD(+)_C21H27N7O14P2 + 3-phospho-D-glycerate_C3H7O7P => 3-phosphonooxypyruvate_C3H5O7P + NADH_C21H29N7O14P2 | cytosol | 1.1.1.95 | SER33 | -
SER1_1: Phosphoserine aminotransferase | 3-phosphonooxypyruvate_C3H5O7P + L-glutamate_C5H9NO4 => O-phosphoserine_C3H8NO6P + 2-oxoglutarate_C5H6O5 | cytosol | 2.6.1.52 | SER1 | -
SER2: Phosphoserine phosphatase | O-phosphoserine_C3H8NO6P => phosphate_H3O4P + L-serine_C3H7NO3 | cytosol | 3.1.3.3 | SER2 | -
SDL1: L-serine dehydratase | L-serine_C3H7NO3 => NH3_H3N + pyruvate_C3H4O3 | cytosol | 4.3.1.17 | SDL1 | -
CHA1_2: L-serine dehydratase | L-serine_C3H7NO3 => NH3_H3N + pyruvate_C3H4O3 | cytosol | 4.3.1.17 | CHA1 | -
CYS4: Cystathionine beta-synthase | L-serine_C3H7NO3 + homocysteine_C4H9NO2S => L-cystathionine_C7H14N2O4S | cytosol | 4.2.1.22 | CYS4 | -
SER3: D-3-phosphoglycerate dehydrogenase 1 | NAD(+)_C21H27N7O14P2 + 3-phospho-D-glycerate_C3H7O7P => 3-phosphonooxypyruvate_C3H5O7P + NADH_C21H29N7O14P2 | cytosol | 1.1.1.95 | SER3 | -
HOM6_2: Homoserine dehydrogenase | L-aspartate 4-semialdehyde_C4H7NO3 + NADPH_C21H30N7O17P3 => NADP(+)_C21H28N7O17P3 + L-homoserine_C4H9NO3 | cytosol | 1.1.1.3 | HOM6 | -
SHM1: Serine hydroxymethyltransferase, mitochondrial | L-serine_C3H7NO3 + tetrahydrofolate_C19H23N7O6 <=> 5,10-methylenetetrahydrofolate_C20H23N7O6 + glycine_C2H5NO2 | mitochondrion | 2.1.2.1 | SHM1 | -
GCV1_1: Aminomethyltransferase, mitochondrial | tetrahydrofolate_C19H23N7O6 [mitochondrion] + glycine_C2H5NO2 [mitochondrion] + NAD(+)_C21H27N7O14P2 [mitochondrion] => NH3_H3N [cytosol] + NADH_C21H29N7O14P2 [mitochondrion] + 5,10-methylenetetrahydrofolate_C20H23N7O6 [mitochondrion] + CO2_CO2 [cytosol] | several | 2.1.2.10 | GCV1 | -
GCV2: Glycine dehydrogenase [decarboxylating], mitochondrial | lipoamide_C8H15NOS2 + glycine_C2H5NO2 <=> S-aminomethyldihydrolipoylprotein_C9H19N2OS2R + CO2_CO2 | mitochondrion | 1.4.4.2 | GCV2 | -
ILV1: Threonine dehydratase, mitochondrial | L-threonine_C4H9NO3 => NH3_H3N + 2-oxobutanoate_C4H6O3 | mitochondrion | 4.3.1.19 | ILV1 | -